GCA_003086385 (mjrimon/Sulfolobus-panGEM): ethanol degradation II
Organism: an organism or community that the file does not name
3 reactions and 1 gene.
The model file names no subsystems; reactions are grouped by the subsystem or pathway that their identifiers have in BiGG, VMH, KEGG or MetaCyc, so a group may be only a fragment of its pathway.

1. Acetate:CoA ligase (AMP-forming), EC 6.2.1.1
   ATP + CoA + Acetate -> H+ + PPi + AMP + Acetyl-CoA  (cytosol)
   Genes: gp_WP_062421136_1
   KEGG R00235; MetaNetX MNXR95413

2. ATP:acetate adenylyltransferase, EC 6.2.1.1
   ATP + Acetate -> PPi + Acetyl adenylate  (cytosol)
   Genes: gp_WP_062421136_1
   KEGG R00316; MetaNetX MNXR105307

3. acetyl adenylate:CoA acetyltransferase, EC 6.2.1.1
   CoA + Acetyl adenylate -> H+ + AMP + Acetyl-CoA  (cytosol)
   Genes: gp_WP_062421136_1
   KEGG R00236; MetaNetX MNXR105304